Pathway: Sphingolipid metabolism - Providencia stuartii 2017-45-35
KEGG pathway ptha00600
Organism: Providencia stuartii 2017-45-35 (Prokaryotes > Bacteria > Enterobacteria > Providencia)
Derived from the reference map by orthology, which does not show that the pathway is active here.
Class: Metabolism > Lipid metabolism

Reactions:
- Gangliotriaosylceramide-II3 sulfate => Lactosylceramide sulfate. Gangliotriaosylceramide-II3 sulfate + H2O <=> Lactosylceramide sulfate + N-Acetyl-D-galactosamine (R12963, EC 3.2.1.52). Catalysed by hexosaminidase: OI982_18420, OI982_06195.
- Globoside => alpha-D-Galactosyl-(1->4)-beta-D-galactosyl-(1->4)-beta-D-glucosyl-(1<->1)-ceramide. alpha-D-Galactosyl-(1->4)-beta-D-galactosyl-(1->4)-beta-D-glucosyl-(1<->1)-ceramide + N-Acetyl-D-galactosamine <=> Globoside + H2O (R04184, EC 3.2.1.52). Catalysed by hexosaminidase: OI982_18420, OI982_06195.
- N-Acetyl-D-galactosaminyl-(N-acetylneuraminyl)-D-galactosyl-D-glucosylceramide => GM3. N-Acetyl-D-galactosaminyl-(N-acetylneuraminyl)-D-galactosyl-D-glucosylceramide + H2O <=> GM3 + N-Acetyl-D-galactosamine (R04586, EC 3.2.1.52). Catalysed by hexosaminidase: OI982_18420, OI982_06195.
- GA2 => Lactosylceramide. GA2 + H2O <=> Lactosylceramide + N-Acetyl-D-galactosamine (R03492, EC 3.2.1.52). Catalysed by hexosaminidase: OI982_18420, OI982_06195.
